Cardiolipin Biosynthesis CL(i-12:0/i-24:0/a-25:0/i-15:0)[rac] (PW566988)

Organism: Mus musculus
Category: Metabolic
Propagated by homology from PW519837

Summary
Cardiolipin (CL) is an important component of the inner mitochondrial membrane where it constitutes about 20% of the total lipid composition. It is essential for the optimal function of numerous enzymes that are involved in mitochondrial energy metabolism (Wikipedia). Cardiolipin biosynthesis occurs mainly in the mitochondria, but there also exists an alternative synthesis route for CDP-diacylglycerol that takes place in the endoplasmic reticulum. This second route may supplement this pathway. All membrane-localized enzymes are coloured dark green in the image. First, dihydroxyacetone phosphate (or glycerone phosphate) from glycolysis is used by the cytosolic enzyme glycerol-3-phosphate dehydrogenase [NAD(+)] to synthesize sn-glycerol 3-phosphate. Second, the mitochondrial outer membrane enzyme glycerol-3-phosphate acyltransferase esterifies an acyl-group to the sn-1 position of sn-glycerol 3-phosphate to form 1-acyl-sn-glycerol 3-phosphate (lysophosphatidic acid or LPA). Third, the enzyme 1-acyl-sn-glycerol-3-phosphate acyltransferase converts LPA into phosphatidic acid (PA or 1,2-diacyl-sn-glycerol 3-phosphate) by esterifying an acyl-group to the sn-2 position of the glycerol backbone. PA is then transferred to the inner mitochondrial membrane to continue cardiolipin synthesis. Fourth, magnesium-dependent phosphatidate cytidylyltransferase catalyzes the conversion of PA into CDP-diacylglycerol. Fifth, CDP-diacylglycerol--glycerol-3-phosphate 3-phosphatidyltransferase synthesizes phosphatidylglycerophosphate (PGP). Sixth, phosphatidylglycerophosphatase and protein-tyrosine phosphatase dephosphorylates PGP to form phosphatidylglycerol (PG). Last, cardiolipin synthase catalyzes the synthesis of cardiolipin by transferring a phosphatidyl group from a second CDP-diacylglycerol to PG. It requires a divalent metal cation cofactor.

Reactions among these elements
1. Dihydroxyacetone phosphate + NADH => Glycerol 3-phosphate + NAD; catalyst: Glycerol-3-phosphate dehydrogenase [NAD(+)], cytoplasmic (Gpd1)
2. Isododecanoyl-CoA + Glycerol 3-phosphate => Coenzyme A + LysoPA(i-12:0/0:0); catalyst: Glycerol-3-phosphate acyltransferase
3. LysoPA(i-12:0/0:0) + Isotetracosanoyl-CoA => PA(i-12:0/i-24:0) + Coenzyme A; catalyst: 1-Acyl-sn-glycerol-3-phosphate acyltransferase epsilon
4. Cytidine triphosphate + PA(i-12:0/i-24:0) => Pyrophosphate + CDP-DG(i-12:0/i-24:0); catalyst: Phosphatidate cytidylyltransferase 2
5. CDP-DG(i-12:0/i-24:0) + Glycerol 3-phosphate => PGP(i-12:0/i-24:0) + Cytidine monophosphate; catalyst: CDP-diacylglycerol--glycerol-3-phosphate 3-phosphatidyltransferase, mitochondrial

Proteins
Glycerol-3-phosphate dehydrogenase [NAD(+)], cytoplasmic (Gpd1, P13707); Glycerol-3-phosphate dehydrogenase [NAD(+)], cytoplasmic (Gpd1, Q5DTS5); 1-Acyl-sn-glycerol-3-phosphate acyltransferase epsilon (Agpat5, Q9D1E8); 1-acyl-sn-glycerol-3-phosphate acyltransferase epsilon (Agpat5, Q8CGN6); Phosphatidate cytidylyltransferase 2 (Cds2, Q99L43); Phosphatidate cytidylyltransferase 2 (Cds2, Q6NSU1); CDP-diacylglycerol--glycerol-3-phosphate 3-phosphatidyltransferase, mitochondrial (Pgs1, Q8BHF7); CDP-diacylglycerol--glycerol-3-phosphate 3-phosphatidyltransferase, mitochondrial (Pgs1, Q8R4R7); Phosphatidylglycerophosphatase and protein-tyrosine phosphatase 1 (Ptpmt1, Q66GT5); Phosphatidylglycerophosphatase and protein-tyrosine phosphatase 1 (Ptpmt1, Q9D622); Glycerol-3-phosphate acyltransferase; Cardiolipin synthase

Genes in the diagram
Gpam, Crls1

Metabolites
CDP-DG(a-25:0/i-15:0); CDP-DG(i-12:0/i-24:0); Coenzyme A; Cytidine monophosphate; Cytidine triphosphate; Dihydroxyacetone phosphate; Glycerol 3-phosphate; Hydrogen Ion; Isododecanoyl-CoA; Isotetracosanoyl-CoA; LysoPA(i-12:0/0:0); NAD; NADH; PA(i-12:0/i-24:0); PG(16:0/16:0); PGP(i-12:0/i-24:0); Phosphate; Pyrophosphate; Water